AGORA2 Bacillus subtilis QB928: Fatty acid synthesis
Organism: Bacillus subtilis QB928
144 reactions and 16 genes.

reaction | equation | compartment | EC | gene rule | PMID
3OAS2M3: 2-methylpropionyl-ACPmalonyl-[acyl-carrier-protein] C-acyltransferase (decarboxylating) | 2-methylpropionyl-ACP,isobutyryl-ACP + H+ + Malonyl-[acyl-carrier protein] → 4-methyl-3-oxo-pentanoyl-ACP + acyl carrier protein + CO2 | cytosol | 2.3.1.41 | B657_RS06225 and B657_RS06230 | -
3OAR4M5: 4-methyl-3-oxo-pentanoyl-ACPNADP+ oxidoreductase | 4-methyl-3-oxo-pentanoyl-ACP + H+ + NADPH ⇌ 4-methyl-3-hydroxy-pentanoyl-ACP + NADP+ | cytosol | 1.1.1.100 | B657_RS10080 or B657_RS15540 or B657_RS19955 or B657_RS08710 | -
3OAS3M4: 3-methylbutanoyl-ACPmalonyl-[acyl-carrier-protein] C-acyltransferase (decarboxylating) | 3-methylbutanoyl-ACP,isovaleryl-ACP + H+ + Malonyl-[acyl-carrier protein] → 5-methyl-3-oxo-hexanoyl-ACP + acyl carrier protein + CO2 | cytosol | 2.3.1.41 | B657_RS06225 and B657_RS06230 | -
3OAR5M6: 5-methyl-3-oxo-hexanoyl-ACPNADP+ oxidoreductase | 5-methyl-3-oxo-hexanoyl-ACP + H+ + NADPH ⇌ 5-methyl-3-hydroxy-hexanoyl-ACP + NADP+ | cytosol | 1.1.1.100 | B657_RS10080 or B657_RS15540 or B657_RS19955 or B657_RS08710 | -
3HAD5M6: 5-methyl-3-hydroxy-hexanoyl-ACP hydro-lyase | 5-methyl-3-hydroxy-hexanoyl-ACP → 5-methyl-trans-hex-2-enoyl-ACP + H2O | cytosol | 4.2.1.59 | - | -
EAR5M6: 5mthex2eACP[c][e]:nad[c]P+ oxidoreductase (A-specific) | 5-methyl-trans-hex-2-enoyl-ACP + H+ + NADPH → 5-methyl-hexanoyl-ACP + NADP+ | cytosol | 1.3.1.10 | B657_RS04750 | -
3OAS5M6: 5-methyl-hexanoyl-ACPmalonyl-[acyl-carrier-protein] C-acyltransferase (decarboxylating) | 5-methyl-hexanoyl-ACP + H+ + Malonyl-[acyl-carrier protein] → 7-methyl-3-oxo-octanoyl-ACP + acyl carrier protein + CO2 | cytosol | 2.3.1.41 | B657_RS06225 and B657_RS06230 | -
3OAR7M8: 7-methyl-3-oxo-octanoyl-ACPNADP+ oxidoreductase | 7-methyl-3-oxo-octanoyl-ACP + H+ + NADPH ⇌ 7-methyl-3-hydroxy-octanoyl-ACP + NADP+ | cytosol | 1.1.1.100 | B657_RS08710 or B657_RS19955 or B657_RS15540 or B657_RS10080 | -
3HAD7M8: 7-methyl-3-hydroxy-octanoyl-ACP hydro-lyase | 7-methyl-3-hydroxy-octanoyl-ACP → 7-methyl-trans-oct-2-enoyl-ACP + H2O | cytosol | 4.2.1.59 | - | -
EAR7M8: 7mtoct2eACP[c][e]:nad[c]P+ oxidoreductase (A-specific) | 7-methyl-trans-oct-2-enoyl-ACP + H+ + NADPH → 7-methyl-octanoyl-ACP + NADP+ | cytosol | 1.3.1.10 | B657_RS04750 | -
3OAS7M8: 7-methyl-octanoyl-ACPmalonyl-[acyl-carrier-protein] C-acyltransferase (decarboxylating) | 7-methyl-octanoyl-ACP + H+ + Malonyl-[acyl-carrier protein] → 9-methyl-3-oxo-decanoyl-ACP + acyl carrier protein + CO2 | cytosol | 2.3.1.41 | B657_RS06230 and B657_RS06225 | -
3OAR9M10: 9-methyl-3-oxo-decanoyl-ACPNADP+ oxidoreductase | 9-methyl-3-oxo-decanoyl-ACP + H+ + NADPH ⇌ 9-methyl-3-hydroxy-decanoyl-ACP + NADP+ | cytosol | 1.1.1.100 | B657_RS19955 or B657_RS08710 or B657_RS10080 or B657_RS15540 | -
3HAD9M10: 9-methyl-3-hydroxy-decanoyl-ACP hydro-lyase | 9-methyl-3-hydroxy-decanoyl-ACP → 9-methyl-trans-dec-2-enoyl-ACP + H2O | cytosol | 4.2.1.59 | - | -
EAR9M10: 9mtdec2eACP[c][e]:nad[c]P+ oxidoreductase (A-specific | 9-methyl-trans-dec-2-enoyl-ACP + H+ + NADPH → 9-methyl-decanoyl-ACP + NADP+ | cytosol | 1.3.1.10 | B657_RS04750 | -
3OAS9M10: 9-methyl-decanoyl-ACPmalonyl-[acyl-carrier-protein] C-acyltransferase (decarboxylating) | 9-methyl-decanoyl-ACP + H+ + Malonyl-[acyl-carrier protein] → 11-methyl-3-oxo-dodecanoyl-ACP + acyl carrier protein + CO2 | cytosol | 2.3.1.41 | B657_RS06230 and B657_RS06225 | -
3OAR11M12: 11-methyl-3-oxo-dodecanoyl-ACPNADP+ oxidoreductase | 11-methyl-3-oxo-dodecanoyl-ACP + H+ + NADPH ⇌ 11-methyl-3-hydroxy-dodecanoyl-ACP + NADP+ | cytosol | 1.1.1.100 | B657_RS10080 or B657_RS15540 or B657_RS19955 or B657_RS08710 | -
3HAD11M12: 11-methyl-3-hydroxy-dodecanoyl-ACP hydro-lyase | 11-methyl-3-hydroxy-dodecanoyl-ACP → 11-methyl-trans-dodec-2-enoyl-ACP + H2O | cytosol | 4.2.1.59 | - | -
EAR11M12: 11mtddec2eACP[c][e]:nad[c]P+ oxidoreductase (A-specific) | 11-methyl-trans-dodec-2-enoyl-ACP + H+ + NADPH → 11-methyl-dodecanoyl-ACP + NADP+ | cytosol | 1.3.1.10 | B657_RS04750 | -
3OAS11M12: 11-methyl-dodecanoyl-ACPmalonyl-[acyl-carrier-protein] C-acyltransferase (decarboxylating) | 11-methyl-dodecanoyl-ACP + H+ + Malonyl-[acyl-carrier protein] → 13-methyl-3-oxo-tetra-decanoyl-ACP + acyl carrier protein + CO2 | cytosol | 2.3.1.41 | B657_RS06230 and B657_RS06225 | -
3OAR13M14: 13-methyl-3-oxo-tetra-decanoyl-ACPNADP+ oxidoreductase | 13-methyl-3-oxo-tetra-decanoyl-ACP + H+ + NADPH ⇌ 13-methyl-3-hydroxy-tetra-decanoyl-ACP + NADP+ | cytosol | 1.1.1.100 | B657_RS08710 or B657_RS19955 or B657_RS15540 or B657_RS10080 | -
3HAD13M14: 13-methyl-3-hydroxy-tetra-decanoyl-ACP hydro-lyase | 13-methyl-3-hydroxy-tetra-decanoyl-ACP → 13-methyl-trans-tetra-dec-2-enoyl-ACP + H2O | cytosol | 4.2.1.59 | - | -
EAR13M14: 13mtmrs2eACP[c][e]:nad[c]P+ oxidoreductase (A-specific) | 13-methyl-trans-tetra-dec-2-enoyl-ACP + H+ + NADPH → 13-methyl-tetra-decanoyl-ACP + NADP+ | cytosol | 1.3.1.10 | B657_RS04750 | -
3OAS13M14: 13-methyl-tetra-decanoyl-ACPmalonyl-[acyl-carrier-protein] C-acyltransferase (decarboxylating) | 13-methyl-tetra-decanoyl-ACP + H+ + Malonyl-[acyl-carrier protein] → 15-methyl-3-oxo-hexa-decanoyl-ACP + acyl carrier protein + CO2 | cytosol | 2.3.1.41 | B657_RS06230 and B657_RS06225 | -
3OAR15M16: 15-methyl-3-oxo-hexa-decanoyl-ACPNADP+ oxidoreductase | 15-methyl-3-oxo-hexa-decanoyl-ACP + H+ + NADPH ⇌ 15-methyl-3-hydroxy-hexa-decanoyl-ACP + NADP+ | cytosol | 1.1.1.100 | B657_RS10080 or B657_RS15540 or B657_RS19955 or B657_RS08710 | -
3HAD15M16: 15-methyl-3-hydroxy-hexa-decanoyl-ACP hydro-lyase | 15-methyl-3-hydroxy-hexa-decanoyl-ACP → 15-methyl-trans-hexa-dec-2-enoyl-ACP + H2O | cytosol | 4.2.1.59 | - | -
EAR15M16: 15mtpalm2eACP[c][e]:nad[c]P+ oxidoreductase (A-specific) | 15-methyl-trans-hexa-dec-2-enoyl-ACP + H+ + NADPH → 15-methyl-hexa-decanoyl-ACP + NADP+ | cytosol | 1.3.1.10 | B657_RS04750 | -
EAR15M16x: 15-methyl-trans-hexa-dec-2-enoyl-ACPNAD+ oxidoreductase (A-specific) | 15-methyl-trans-hexa-dec-2-enoyl-ACP + H+ + NADH → 15-methyl-hexa-decanoyl-ACP + NAD+ | cytosol | 1.3.1.9 | B657_RS06430 | -
EAR13M14x: 13-methyl-trans-tetra-dec-2-enoyl-ACPNAD+ oxidoreductase (A-specific) | 13-methyl-trans-tetra-dec-2-enoyl-ACP + H+ + NADH → 13-methyl-tetra-decanoyl-ACP + NAD+ | cytosol | 1.3.1.9 | B657_RS06430 | -
EAR11M12x: 11-methyl-trans-dodec-2-enoyl-ACPNAD+ oxidoreductase (A-specific) | 11-methyl-trans-dodec-2-enoyl-ACP + H+ + NADH → 11-methyl-dodecanoyl-ACP + NAD+ | cytosol | 1.3.1.9 | B657_RS06430 | -
EAR9M10x: 9-methyl-trans-dec-2-enoyl-ACPNAD+ oxidoreductase (A-specific) | 9-methyl-trans-dec-2-enoyl-ACP + H+ + NADH → 9-methyl-decanoyl-ACP + NAD+ | cytosol | 1.3.1.9 | B657_RS06430 | -
EAR7M8x: 7-methyl-trans-oct-2-enoyl-ACPNAD+ oxidoreductase (A-specific) | 7-methyl-trans-oct-2-enoyl-ACP + H+ + NADH → 7-methyl-octanoyl-ACP + NAD+ | cytosol | 1.3.1.9 | B657_RS06430 | -
EAR5M6x: 5-methyl-trans-hex-2-enoyl-ACPNAD+ oxidoreductase (A-specific) | 5-methyl-trans-hex-2-enoyl-ACP + H+ + NADH → 5-methyl-hexanoyl-ACP + NAD+ | cytosol | 1.3.1.9 | B657_RS06430 | -
3OAS4M3O6: 4-methyl-3-oxo-hexanoyl-ACPmalonyl-[acyl-carrier-protein] C-acyltransferase (decarboxylating) | 2-methylbutanoyl-ACP,2-methylbutyryl-ACP + H+ + Malonyl-[acyl-carrier protein] → 4-methyl-3-oxo-hexanoyl-ACP + acyl carrier protein + CO2 | cytosol | 2.3.1.41 | B657_RS06230 and B657_RS06225 | -
3OAR4M6: 4-methyl-3-oxo-hexanoyl-ACPNADP+ oxidoreductase | 4-methyl-3-oxo-hexanoyl-ACP + H+ + NADPH ⇌ 4-methyl-3-hydroxy-hexanoyl-ACP + NADP+ | cytosol | 1.1.1.100 | B657_RS08710 or B657_RS19955 or B657_RS15540 or B657_RS10080 | -
3HAD4M6: 4-methyl-3-hydroxy-hexanoyl-ACP hydro-lyase | 4-methyl-3-hydroxy-hexanoyl-ACP → 4-methyl-trans-hex-2-enoyl-ACP + H2O | cytosol | 4.2.1.59 | - | -
EAR4M6: 4mthex2eACP[c][e]:nad[c]P+ oxidoreductase (A-specific) | 4-methyl-trans-hex-2-enoyl-ACP + H+ + NADPH → 4-methyl-hexanoyl-ACP + NADP+ | cytosol | 1.3.1.10 | B657_RS04750 | -
3OAS4M6: 4-methyl-hexanoyl-ACPmalonyl-[acyl-carrier-protein] C-acyltransferase (decarboxylating) | 4-methyl-hexanoyl-ACP + H+ + Malonyl-[acyl-carrier protein] → 6-methyl-3-oxo-octanoyl-ACP + acyl carrier protein + CO2 | cytosol | 2.3.1.41 | B657_RS06225 and B657_RS06230 | -
3OAR6M8: 6-methyl-3-oxo-octanoyl-ACPNADP+ oxidoreductase | 6-methyl-3-oxo-octanoyl-ACP + H+ + NADPH ⇌ 6-methyl-3-hydroxy-octanoyl-ACP + NADP+ | cytosol | 1.1.1.100 | B657_RS10080 or B657_RS15540 or B657_RS19955 or B657_RS08710 | -
3HAD6M8: 6-methyl-3-hydroxy-octanoyl-ACP hydro-lyase | 6-methyl-3-hydroxy-octanoyl-ACP → 6-methyl-trans-oct-2-enoyl-ACP + H2O | cytosol | 4.2.1.59 | - | -
EAR6M8: 6mtoct2eACP[c][e]:nad[c]P+ oxidoreductase (A-specific) | 6-methyl-trans-oct-2-enoyl-ACP + H+ + NADPH → 6-methyl-octanoyl-ACP + NADP+ | cytosol | 1.3.1.10 | B657_RS04750 | -
3OAS6M8: 6-methyl-octanoyl-ACPmalonyl-[acyl-carrier-protein] C-acyltransferase (decarboxylating) | 6-methyl-octanoyl-ACP + H+ + Malonyl-[acyl-carrier protein] → 8-methyl-3-oxo-decanoyl-ACP + acyl carrier protein + CO2 | cytosol | 2.3.1.41 | B657_RS06225 and B657_RS06230 | -
3OAR8M10: 8-methyl-3-oxo-decanoyl-ACPNADP+ oxidoreductase | 8-methyl-3-oxo-decanoyl-ACP + H+ + NADPH ⇌ 8-methyl-3-hydroxy-decanoyl-ACP + NADP+ | cytosol | 1.1.1.100 | B657_RS08710 or B657_RS19955 or B657_RS15540 or B657_RS10080 | -
3HAD8M10: 8-methyl-3-hydroxy-decanoyl-ACP hydro-lyase | 8-methyl-3-hydroxy-decanoyl-ACP → 8-methyl-trans-dec-2-enoyl-ACP + H2O | cytosol | 4.2.1.59 | - | -
EAR8M10: 8mtdec2eACP[c][e]:nad[c]P+ oxidoreductase (A-specific) | 8-methyl-trans-dec-2-enoyl-ACP + H+ + NADPH → 8-methyl-decanoyl-ACP + NADP+ | cytosol | 1.3.1.10 | B657_RS04750 | -
3OAS8M10: 8-methyl-decanoyl-ACPmalonyl-[acyl-carrier-protein] C-acyltransferase (decarboxylating) | 8-methyl-decanoyl-ACP + H+ + Malonyl-[acyl-carrier protein] → 10-methyl-3-oxo-dodecanoyl-ACP + acyl carrier protein + CO2 | cytosol | 2.3.1.41 | B657_RS06230 and B657_RS06225 | -
3OAR10M12: 10-methyl-3-oxo-dodecanoyl-ACPNADP+ oxidoreductase | 10-methyl-3-oxo-dodecanoyl-ACP + H+ + NADPH ⇌ 10-methyl-3-hydroxy-dodecanoyl-ACP + NADP+ | cytosol | 1.1.1.100 | B657_RS19955 or B657_RS08710 or B657_RS10080 or B657_RS15540 | -
3HAD10M12: 10-methyl-3-hydroxy-dodecanoyl-ACP hydro-lyase | 10-methyl-3-hydroxy-dodecanoyl-ACP → 10-methyl-trans-dodec-2-enoyl-ACP + H2O | cytosol | 4.2.1.59 | - | -
EAR10M12: 10mtddec2eACP[c][e]:nad[c]P+ oxidoreductase (A-specific) | 10-methyl-trans-dodec-2-enoyl-ACP + H+ + NADPH → 10-methyl-dodecanoyl-ACP + NADP+ | cytosol | 1.3.1.10 | B657_RS04750 | -
3OAS10M12: 10-methyl-dodecanoyl-ACPmalonyl-[acyl-carrier-protein] C-acyltransferase (decarboxylating) | 10-methyl-dodecanoyl-ACP + H+ + Malonyl-[acyl-carrier protein] → 12-methyl-3-oxo-tetra-decanoyl-ACP + acyl carrier protein + CO2 | cytosol | 2.3.1.41 | B657_RS06230 and B657_RS06225 | -
3OAR12M14: 12-methyl-3-oxo-tetra-decanoyl-ACPNADP+ oxidoreductase | 12-methyl-3-oxo-tetra-decanoyl-ACP + H+ + NADPH ⇌ 12-methyl-3-hydroxy-tetra-decanoyl-ACP + NADP+ | cytosol | 1.1.1.100 | B657_RS10080 or B657_RS15540 or B657_RS19955 or B657_RS08710 | -
3HAD12M14: 12-methyl-3-hydroxy-tetra-decanoyl-ACP hydro-lyase | 12-methyl-3-hydroxy-tetra-decanoyl-ACP → 12-methyl-trans-tetra-dec-2-enoyl-ACP + H2O | cytosol | 4.2.1.59 | - | -
EAR12M14: 12mtmrs2eACP[c][e]:nad[c]P+ oxidoreductase (A-specific) | 12-methyl-trans-tetra-dec-2-enoyl-ACP + H+ + NADPH → 12-methyl-tetra-decanoyl-ACP + NADP+ | cytosol | 1.3.1.10 | B657_RS04750 | -
3OAS12M14: 12-methyl-tetra-decanoyl-ACPmalonyl-[acyl-carrier-protein] C-acyltransferase (decarboxylating) | 12-methyl-tetra-decanoyl-ACP + H+ + Malonyl-[acyl-carrier protein] → 14-methyl-3-oxo-hexa-decanoyl-ACP + acyl carrier protein + CO2 | cytosol | 2.3.1.41 | B657_RS06230 and B657_RS06225 | -
3OAR14M16: 14-methyl-3-oxo-hexa-decanoyl-ACPNADP+ oxidoreductase | 14-methyl-3-oxo-hexa-decanoyl-ACP + H+ + NADPH ⇌ 14-methyl-3-hydroxy-hexa-decanoyl-ACP + NADP+ | cytosol | 1.1.1.100 | B657_RS19955 or B657_RS08710 or B657_RS10080 or B657_RS15540 | -
3HAD14M16: 14-methyl-3-hydroxy-hexa-decanoyl-ACP hydro-lyase | 14-methyl-3-hydroxy-hexa-decanoyl-ACP → 14-methyl-trans-hexa-dec-2-enoyl-ACP + H2O | cytosol | 4.2.1.59 | - | -
EAR14M16: 14mtpalm2eACP[c][e]:nad[c]P+ oxidoreductase (A-specific) | 14-methyl-trans-hexa-dec-2-enoyl-ACP + H+ + NADPH → 14-methyl-hexa-decanoyl-ACP + NADP+ | cytosol | 1.3.1.10 | B657_RS04750 | -
EAR14M16x: 14-methyl-trans-hexa-dec-2-enoyl-ACPNAD+ oxidoreductase (A-specific) | 14-methyl-trans-hexa-dec-2-enoyl-ACP + H+ + NADH → 14-methyl-hexa-decanoyl-ACP + NAD+ | cytosol | 1.3.1.9 | B657_RS06430 | -
EAR12M14x: 12-methyl-trans-tetra-dec-2-enoyl-ACPNAD+ oxidoreductase (A-specific) | 12-methyl-trans-tetra-dec-2-enoyl-ACP + H+ + NADH → 12-methyl-tetra-decanoyl-ACP + NAD+ | cytosol | 1.3.1.9 | B657_RS06430 | -
EAR10M12x: 10-methyl-trans-dodec-2-enoyl-ACPNAD+ oxidoreductase (A-specific) | 10-methyl-trans-dodec-2-enoyl-ACP + H+ + NADH → 10-methyl-dodecanoyl-ACP + NAD+ | cytosol | 1.3.1.9 | B657_RS06430 | -
EAR8M10x: 8-methyl-trans-dec-2-enoyl-ACPNAD+ oxidoreductase (A-specific) | 8-methyl-trans-dec-2-enoyl-ACP + H+ + NADH → 8-methyl-decanoyl-ACP + NAD+ | cytosol | 1.3.1.9 | B657_RS06430 | -
EAR6M8x: 6-methyl-trans-oct-2-enoyl-ACPNAD+ oxidoreductase (A-specific) | 6-methyl-trans-oct-2-enoyl-ACP + H+ + NADH → 6-methyl-octanoyl-ACP + NAD+ | cytosol | 1.3.1.9 | B657_RS06430 | -
EAR4M6x: 4-methyl-trans-hex-2-enoyl-ACPNAD+ oxidoreductase (A-specific) | 4-methyl-trans-hex-2-enoyl-ACP + H+ + NADH → 4-methyl-hexanoyl-ACP + NAD+ | cytosol | 1.3.1.9 | B657_RS06430 | -
EAR100x: enoyl-[acyl-carrier-protein] reductase (NADH) (n-C10:0) | H+ + NADH + trans-Dec-2-enoyl-[acyl-carrier protein] → Decanoyl-ACP (n-C10:0ACP) + NAD+ | cytosol | 1.3.1.9 | B657_RS06430 | -
3OAS120: 3-oxoacyl-[acyl-carrier-protein] synthase (n-C12:0) | Decanoyl-ACP (n-C10:0ACP) + H+ + Malonyl-[acyl-carrier protein] → 3-Oxododecanoyl-[acyl-carrier protein] + acyl carrier protein + CO2 | cytosol | 2.3.1.41 | B657_RS06225 and B657_RS06230 | -
3OAR120: 3-oxoacyl-[acyl-carrier-protein] reductase (n-C12:0) | 3-Oxododecanoyl-[acyl-carrier protein] + H+ + NADPH ⇌ (R)-3-Hydroxydodecanoyl-[acyl-carrier protein] + NADP+ | cytosol | 1.1.1.100 | B657_RS10080 or B657_RS15540 or B657_RS19955 or B657_RS08710 | -
EAR100y: enoyl-[acyl-carrier-protein] reductase (NADPH) (n-C10:0) | H+ + NADPH + trans-Dec-2-enoyl-[acyl-carrier protein] → Decanoyl-ACP (n-C10:0ACP) + NADP+ | cytosol | 1.3.1.10 | B657_RS04750 | -
EAR10M11: 10mtundec2eACP[c][e]:nad[c]P+ oxidoreductase (A-specific) | 10-methyl-trans-undec-2-enoyl-ACP + H+ + NADPH → 10-methyl-undecanoyl-ACP + NADP+ | cytosol | 1.3.1.10 | B657_RS04750 | -
3OAS10M11: 10-methyl-undecanoyl-ACPmalonyl-[acyl-carrier-protein] C-acyltransferase (decarboxylating) | 10-methyl-undecanoyl-ACP + H+ + Malonyl-[acyl-carrier protein] → 12-methyl-3-oxo-tridecanoyl-ACP + acyl carrier protein + CO2 | cytosol | 2.3.1.41 | B657_RS06225 and B657_RS06230 | -
3OAR12M13: 12-methyl-3-oxo-tridecanoyl-ACPNADP+ oxidoreductase | 12-methyl-3-oxo-tridecanoyl-ACP + H+ + NADPH ⇌ 12-methyl-3-hydroxy-tridecanoyl-ACP + NADP+ | cytosol | 1.1.1.100 | B657_RS15540 or B657_RS10080 or B657_RS08710 or B657_RS19955 | -
EAR10M11x: 10-methyl-trans-undec-2-enoyl-ACPNAD+ oxidoreductase (A-specific) | 10-methyl-trans-undec-2-enoyl-ACP + H+ + NADH → 10-methyl-undecanoyl-ACP + NAD+ | cytosol | 1.3.1.9 | B657_RS06430 | -
EAR120x: enoyl-[acyl-carrier-protein] reductase (NADH) (n-C12:0) | H+ + NADH + trans-Dodec-2-enoyl-[acyl-carrier protein] → Dodecanoyl-ACP (n-C12:0ACP) + NAD+ | cytosol | 1.3.1.9 | B657_RS06430 | -
3OAS140: 3-oxoacyl-[acyl-carrier-protein] synthase (n-C14:0) | Dodecanoyl-ACP (n-C12:0ACP) + H+ + Malonyl-[acyl-carrier protein] → 3-Oxotetradecanoyl-[acyl-carrier protein] + acyl carrier protein + CO2 | cytosol | 2.3.1.41 | B657_RS06230 and B657_RS06225 | -
3OAR140: 3-oxoacyl-[acyl-carrier-protein] reductase (n-C14:0) | 3-Oxotetradecanoyl-[acyl-carrier protein] + H+ + NADPH ⇌ (R)-3-Hydroxytetradecanoyl-[acyl-carrier protein] + NADP+ | cytosol | 1.1.1.100 | B657_RS10080 or B657_RS15540 or B657_RS19955 or B657_RS08710 | -
EAR120y: enoyl-[acyl-carrier-protein] reductase (NADPH) (n-C12:0) | H+ + NADPH + trans-Dodec-2-enoyl-[acyl-carrier protein] → Dodecanoyl-ACP (n-C12:0ACP) + NADP+ | cytosol | 1.3.1.10 | B657_RS04750 | -
EAR12M13: 12mttritec2eACP[c][e]:nad[c]P+ oxidoreductase (A-specific) | 12-methyl-trans-tridec-2-enoyl-ACP + H+ + NADPH → 12-methyl-tridecanoyl-ACP + NADP+ | cytosol | 1.3.1.10 | B657_RS04750 | -
3OAS12M13: 12-methyl-tridecanoyl-ACPmalonyl-[acyl-carrier-protein] C-acyltransferase (decarboxylating) | 12-methyl-tridecanoyl-ACP + H+ + Malonyl-[acyl-carrier protein] → 14-methyl-3-oxo-pentadecanoyl-ACP + acyl carrier protein + CO2 | cytosol | 2.3.1.41 | B657_RS06230 and B657_RS06225 | -
3OAR14M15: 14-methyl-3-oxo-pentadecanoyl-ACPNADP+ oxidoreductase | 14-methyl-3-oxo-pentadecanoyl-ACP + H+ + NADPH ⇌ 14-methyl-3-hydroxy-pentadecanoyl-ACP + NADP+ | cytosol | 1.1.1.100 | B657_RS15540 or B657_RS10080 or B657_RS08710 or B657_RS19955 | -
EAR12M13x: 12-methyl-trans-tridec-2-enoyl-ACPNAD+ oxidoreductase (A-specific) | 12-methyl-trans-tridec-2-enoyl-ACP + H+ + NADH → 12-methyl-tridecanoyl-ACP + NAD+ | cytosol | 1.3.1.9 | B657_RS06430 | -
EAR140x: enoyl-[acyl-carrier-protein] reductase (NADH) (n-C14:0) | H+ + NADH + trans-Tetradec-2-enoyl-[acyl-carrier protein] → Myristoyl-ACP (n-C14:0ACP) + NAD+ | cytosol | 1.3.1.9 | B657_RS06430 | -
3OAS160: 3-oxoacyl-[acyl-carrier-protein] synthase (n-C16:0) | H+ + Malonyl-[acyl-carrier protein] + Myristoyl-ACP (n-C14:0ACP) → 3-Oxohexadecanoyl-[acyl-carrier protein] + acyl carrier protein + CO2 | cytosol | 2.3.1.41 | B657_RS06225 and B657_RS06230 | -
3OAR160: 3-oxoacyl-[acyl-carrier-protein] reductase (n-C16:0) | 3-Oxohexadecanoyl-[acyl-carrier protein] + H+ + NADPH ⇌ R-3-hydroxypalmitoyl-[acyl-carrier protein] + NADP+ | cytosol | 1.1.1.100 | B657_RS15540 or B657_RS10080 or B657_RS08710 or B657_RS19955 | -
EAR140y: enoyl-[acyl-carrier-protein] reductase (NADPH) (n-C14:0) | H+ + NADPH + trans-Tetradec-2-enoyl-[acyl-carrier protein] → Myristoyl-ACP (n-C14:0ACP) + NADP+ | cytosol | 1.3.1.10 | B657_RS04750 | -
EAR14M15: 14mtpentdec2eACP[c][e]:nad[c]P+ oxidoreductase (A-specific) | 14-methyl-trans-pentadec-2-enoyl-ACP + H+ + NADPH → 14-methyl-pentadecanoyl-ACP + NADP+ | cytosol | 1.3.1.10 | B657_RS04750 | -
EAR14M15x: 14-methyl-trans-pentadec-2-enoyl-ACPNAD+ oxidoreductase (A-specific) | 14-methyl-trans-pentadec-2-enoyl-ACP + H+ + NADH → 14-methyl-pentadecanoyl-ACP + NAD+ | cytosol | 1.3.1.9 | B657_RS06430 | -
EAR160x: enoyl-[acyl-carrier-protein] reductase (NADH) (n-C16:0) | H+ + NADH + trans-Hexadec-2-enoyl-[acyl-carrier protein] → NAD+ + Palmitoyl-ACP (n-C16:0ACP) | cytosol | 1.3.1.9 | B657_RS06430 | -
3OAS180: 3-oxoacyl-[acyl-carrier-protein] synthase (n-C18:0) | H+ + Malonyl-[acyl-carrier protein] + Palmitoyl-ACP (n-C16:0ACP) → 3-Oxooctadecanoyl-[acyl-carrier protein] + acyl carrier protein + CO2 | cytosol | 2.3.1.41 | B657_RS06225 and B657_RS06230 | -
3OAR180: 3-oxoacyl-[acyl-carrier-protein] reductase (n-C18:0) | 3-Oxooctadecanoyl-[acyl-carrier protein] + H+ + NADPH ⇌ (R)-3-Hydroxyoctadecanoyl-[acyl-carrier protein] + NADP+ | cytosol | 1.1.1.100 | B657_RS10080 or B657_RS15540 or B657_RS19955 or B657_RS08710 | -
EAR160y: enoyl-[acyl-carrier-protein] reductase (NADPH) (n-C16:0) | H+ + NADPH + trans-Hexadec-2-enoyl-[acyl-carrier protein] → NADP+ + Palmitoyl-ACP (n-C16:0ACP) | cytosol | 1.3.1.10 | B657_RS04750 | -
EAR180x: enoyl-[acyl-carrier-protein] reductase (NADH) (n-C18:0) | H+ + NADH + trans-octadec-2-enoyl-[acyl-carrier protein] → NAD+ + Octadecanoyl-ACP (n-C18:0ACP) | cytosol | 1.3.1.9 | B657_RS06430 | -
EAR180y: enoyl-[acyl-carrier-protein] reductase (NADPH) (n-C18:0) | H+ + NADPH + trans-octadec-2-enoyl-[acyl-carrier protein] → NADP+ + Octadecanoyl-ACP (n-C18:0ACP) | cytosol | 1.3.1.10 | B657_RS04750 | -
EAR40x: enoyl-[acyl-carrier-protein] reductase (NADH) (n-C4:0) | But-2-enoyl-[acyl-carrier protein] + H+ + NADH → Butyryl-ACP (n-C4:0ACP) + NAD+ | cytosol | 1.3.1.9 | B657_RS06430 | -
3OAS60: 3-oxoacyl-[acyl-carrier-protein] synthase (n-C6:0) | Butyryl-ACP (n-C4:0ACP) + H+ + Malonyl-[acyl-carrier protein] → 3-Oxohexanoyl-[acyl-carrier protein] + acyl carrier protein + CO2 | cytosol | 2.3.1.41 | B657_RS06225 and B657_RS06230 | -
3OAR60: 3-oxoacyl-[acyl-carrier-protein] reductase (n-C6:0) | 3-Oxohexanoyl-[acyl-carrier protein] + H+ + NADPH ⇌ (R)-3-Hydroxyhexanoyl-[acyl-carrier protein] + NADP+ | cytosol | 1.1.1.100 | B657_RS19955 or B657_RS08710 or B657_RS10080 or B657_RS15540 | -
EAR40y: enoyl-[acyl-carrier-protein] reductase (NADPH) (n-C4:0) | But-2-enoyl-[acyl-carrier protein] + H+ + NADPH → Butyryl-ACP (n-C4:0ACP) + NADP+ | cytosol | 1.3.1.10 | B657_RS04750 | -
EAR4M5: 4mtpent2eACP[c][e]:nad[c]P+ oxidoreductase (A-specific) | 4-methyl-trans-pent-2-enoyl-ACP + H+ + NADPH → 4-methyl-pentanoyl-ACP + NADP+ | cytosol | 1.3.1.10 | B657_RS04750 | -
3OAS4M5: 4-methyl-pentanoyl-ACPmalonyl-[acyl-carrier-protein] C-acyltransferase (decarboxylating) | 4-methyl-pentanoyl-ACP + H+ + Malonyl-[acyl-carrier protein] → 6-methyl-3-oxo-heptanoyl-ACP + acyl carrier protein + CO2 | cytosol | 2.3.1.41 | B657_RS06225 and B657_RS06230 | -
3OAR6M7: 6-methyl-3-oxo-heptanoyl-ACPNADP+ oxidoreductase | 6-methyl-3-oxo-heptanoyl-ACP + H+ + NADPH ⇌ 6-methyl-3-hydroxy-heptanoyl-ACP + NADP+ | cytosol | 1.1.1.100 | B657_RS10080 or B657_RS15540 or B657_RS19955 or B657_RS08710 | -
EAR4M5x: 4-methyl-trans-pent-2-enoyl-ACPNAD+ oxidoreductase (A-specific) | 4-methyl-trans-pent-2-enoyl-ACP + H+ + NADH → 4-methyl-pentanoyl-ACP + NAD+ | cytosol | 1.3.1.9 | B657_RS06430 | -
EAR60x: enoyl-[acyl-carrier-protein] reductase (NADH) (n-C6:0) | H+ + NADH + trans-Hex-2-enoyl-[acyl-carrier protein] → Hexanoyl-ACP (n-C6:0ACP) + NAD+ | cytosol | 1.3.1.9 | B657_RS06430 | -
3OAS80: 3-oxoacyl-[acyl-carrier-protein] synthase (n-C8:0) | H+ + Hexanoyl-ACP (n-C6:0ACP) + Malonyl-[acyl-carrier protein] → 3-Oxooctanoyl-[acyl-carrier protein] + acyl carrier protein + CO2 | cytosol | 2.3.1.41 | B657_RS06230 and B657_RS06225 | -
3OAR80: 3-oxoacyl-[acyl-carrier-protein] reductase (n-C8:0) | 3-Oxooctanoyl-[acyl-carrier protein] + H+ + NADPH ⇌ (R)-3-Hydroxyoctanoyl-[acyl-carrier protein] + NADP+ | cytosol | 1.1.1.100 | B657_RS15540 or B657_RS10080 or B657_RS08710 or B657_RS19955 | -
EAR60y: enoyl-[acyl-carrier-protein] reductase (NADPH) (n-C6:0) | H+ + NADPH + trans-Hex-2-enoyl-[acyl-carrier protein] → Hexanoyl-ACP (n-C6:0ACP) + NADP+ | cytosol | 1.3.1.10 | B657_RS04750 | -
EAR6M7: 6mthept2eACP[c][e]:nad[c]P+ oxidoreductase (A-specific) | 6-methyl-trans-hept-2-enoyl-ACP + H+ + NADPH → 6-methyl-heptanoyl-ACP + NADP+ | cytosol | 1.3.1.10 | B657_RS04750 | -
3OAS6M7: 6-methyl-heptanoyl-ACPmalonyl-[acyl-carrier-protein] C-acyltransferase (decarboxylating) | 6-methyl-heptanoyl-ACP + H+ + Malonyl-[acyl-carrier protein] → 8-methyl-3-oxo-nonanoyl-ACP + acyl carrier protein + CO2 | cytosol | 2.3.1.41 | B657_RS06225 and B657_RS06230 | -
3OAR8M9: 8-methyl-3-oxo-nonanoyl-ACPNADP+ oxidoreductase | 8-methyl-3-oxo-nonanoyl-ACP + H+ + NADPH ⇌ 8-methyl-3-hydroxy-nonanoyl-ACP + NADP+ | cytosol | 1.1.1.100 | B657_RS19955 or B657_RS08710 or B657_RS10080 or B657_RS15540 | -
EAR6M7x: 6-methyl-trans-hept-2-enoyl-ACPNAD+ oxidoreductase (A-specific) | 6-methyl-trans-hept-2-enoyl-ACP + H+ + NADH → 6-methyl-heptanoyl-ACP + NAD+ | cytosol | 1.3.1.9 | B657_RS06430 | -
EAR80x: enoyl-[acyl-carrier-protein] reductase (NADH) (n-C8:0) | H+ + NADH + trans-Oct-2-enoyl-[acyl-carrier protein] → NAD+ + Octanoyl-ACP (n-C8:0ACP) | cytosol | 1.3.1.9 | B657_RS06430 | -
3OAS100: 3-oxoacyl-[acyl-carrier-protein] synthase (n-C10:0) | H+ + Malonyl-[acyl-carrier protein] + Octanoyl-ACP (n-C8:0ACP) → 3-Oxodecanoyl-[acyl-carrier protein] + acyl carrier protein + CO2 | cytosol | 2.3.1.41 | B657_RS06225 and B657_RS06230 | -
3OAR100: 3-oxoacyl-[acyl-carrier-protein] reductase (n-C10:0) | 3-Oxodecanoyl-[acyl-carrier protein] + H+ + NADPH ⇌ (R)-3-Hydroxydecanoyl-[acyl-carrier protein] + NADP+ | cytosol | 1.1.1.100 | B657_RS10080 or B657_RS15540 or B657_RS19955 or B657_RS08710 | -
EAR80y: enoyl-[acyl-carrier-protein] reductase (NADPH) (n-C8:0) | H+ + NADPH + trans-Oct-2-enoyl-[acyl-carrier protein] → NADP+ + Octanoyl-ACP (n-C8:0ACP) | cytosol | 1.3.1.10 | B657_RS04750 | -
EAR8M9: 8mtnon2eACP[c][e]:nad[c]P+ oxidoreductase (A-specific) | 8-methyl-trans-non-2-enoyl-ACP + H+ + NADPH → 8-methyl-nonanoyl-ACP + NADP+ | cytosol | 1.3.1.10 | B657_RS04750 | -
3OAS8M9: 8-methyl-nonanoyl-ACPmalonyl-[acyl-carrier-protein] C-acyltransferase (decarboxylating) | 8-methyl-nonanoyl-ACP + H+ + Malonyl-[acyl-carrier protein] → 10-methyl-3-oxo-undecanoyl-ACP + acyl carrier protein + CO2 | cytosol | 2.3.1.41 | B657_RS06230 and B657_RS06225 | -
3OAR10M11: 10-methyl-3-oxo-undecanoyl-ACPNADP+ oxidoreductase | 10-methyl-3-oxo-undecanoyl-ACP + H+ + NADPH ⇌ 10-methyl-3-hydroxy-undecanoyl-ACP + NADP+ | cytosol | 1.1.1.100 | B657_RS10080 or B657_RS15540 or B657_RS19955 or B657_RS08710 | -
EAR8M9x: 8-methyl-trans-non-2-enoyl-ACPNAD+ oxidoreductase (A-specific) | 8-methyl-trans-non-2-enoyl-ACP + H+ + NADH → 8-methyl-nonanoyl-ACP + NAD+ | cytosol | 1.3.1.9 | B657_RS06430 | -
ECOAH12: 3-hydroxyacyl-CoA dehydratase (3-hydroxyisobutyryl-CoA) | 2-Methylprop-2-enoyl-CoA + H2O → (S)-3-Hydroxyisobutyryl-CoA | cytosol | 4.2.1.17 | B657_RS15075 or B657_RS09350 | -
ECOAH9: 2-Methylprop-2-enoyl-CoA (2-Methylbut-2-enoyl-CoA) | 2-methylcrotonoyl-CoA(4-) + H2O ⇌ (2S,3S)-3-hydroxy-2-methylbutanoyl-CoA(4-) | cytosol | 4.2.1.17 | (B657_RS15075 or B657_RS09350) or B657_RS17410 | -
HACD9: 3-hydroxyacyl-CoA dehydrogenase (2-Methylacetoacetyl-CoA) | (2S,3S)-3-hydroxy-2-methylbutanoyl-CoA(4-) + NAD+ ⇌ 2-methylacetoacetyl-CoA(4-) + H+ + NADH | cytosol | 1.1.1.35 | B657_RS17410 and B657_RS17410 | -
FACOAL140i: Fatty-Acid- Coenzyme A Ligase (Tetradecanoate) | ATP + CoA + tetradecanoate (n-C14:0) → AMP + Diphosphate + Tetradecanoyl-CoA (n-C14:0CoA) | cytosol | 6.2.1.3 | B657_RS02425 or B657_RS09945 or B657_RS05720 or B657_RS05675 or B657_RS15085 | -
FACOAL160i: C160 Fatty Acid Activation | ATP + CoA + Hexadecanoate (n-C16:0) → AMP + Palmitoyl-CoA (n-C16:0CoA) + Diphosphate | cytosol | 6.2.1.3 | (B657_RS02425 or B657_RS09945 or B657_RS05720 or B657_RS05675 or B657_RS15085) or B657_RS09945 | -
FACOAL161: Fatty-Acid- Coenzyme A Ligase (Hexadecenoate) | ATP + CoA + Hexadecenoate (n-C16:1) ⇌ AMP + Hexadecenoyl-CoA (n-C16:1CoA) + Diphosphate | cytosol | - | B657_RS15085 or B657_RS05720 or B657_RS05675 or B657_RS09945 or B657_RS02425 | -
FACOAL180i: C180 Fatty Acid Activation | ATP + CoA + octadecanoate (n-C18:0) → AMP + Diphosphate + Stearoyl-CoA (n-C18:0CoA) | cytosol | 6.2.1.3 | B657_RS15085 or B657_RS05720 or B657_RS05675 or B657_RS09945 or B657_RS02425 | -
FACOAL181i: C181 Fatty Acid Activation | ATP + CoA + octadecenoate (n-C18:1) → AMP + Octadecenoyl-CoA (n-C18:1CoA) + Diphosphate | cytosol | 6.2.1.3 | B657_RS05675 or B657_RS05720 or B657_RS15085 or B657_RS02425 or B657_RS09945 | -
FACOALAI15: fatty-acid--CoA ligase (ANTEISO15) | ATP + CoA + Fatty acid (Anteiso-C15:0) ⇌ fa4coa,Anteiso-C15:0 CoA Anteisopentadecanoyl-CoA + AMP + Diphosphate | cytosol | 6.2.1.3 | B657_RS15085 or B657_RS05720 or B657_RS05675 or B657_RS09945 or B657_RS02425 | -
FACOALAI17: fatty-acid--CoA ligase (ANTEISO17) | ATP + CoA + Fatty acid (Anteiso-C17:0) ⇌ fa12coa,Anteiso-C17:0 CoA Anteisoheptadecanoyl-CoA + AMP + Diphosphate | cytosol | 6.2.1.3 | B657_RS15085 or B657_RS05720 or B657_RS05675 or B657_RS09945 or B657_RS02425 | -
FACOALI14: fatty-acid--CoA ligase (ISO14) | ATP + CoA + Fatty acid (Iso-C14:0) ⇌ AMP + fa1coa,Iso-C14:0 CoA Isotetradecanoyl-CoA + Diphosphate | cytosol | 6.2.1.3 | B657_RS15085 or B657_RS05675 or B657_RS05720 or B657_RS09945 or B657_RS02425 | -
FACOALI15: fatty-acid--CoA ligase (ISO15) | ATP + CoA + Fatty acid (Iso-C15:0) ⇌ AMP + fa3coa,Iso-C15:0 CoA Isopentadecanoyl-CoA + Diphosphate | cytosol | 6.2.1.3 | B657_RS15085 or B657_RS05720 or B657_RS05675 or B657_RS09945 or B657_RS02425 | -
FACOALI16: fatty-acid--CoA ligase (ISO16) | ATP + CoA + Fatty acid (iso-C16:0) ⇌ AMP + fa6coa,Iso-C16:0 CoA Isohexadecanoyl-CoA + Diphosphate | cytosol | 6.2.1.3 | B657_RS02425 or B657_RS09945 or B657_RS05720 or B657_RS05675 or B657_RS15085 | -
FACOALI17: fatty-acid--CoA ligase (ISO17) | ATP + CoA + Fatty acid (Iso-C17:0) ⇌ AMP + fa11coa, Iso-C17:0 CoA Isoheptadecanoyl-CoA + Diphosphate | cytosol | 6.2.1.3 | B657_RS02425 or B657_RS09945 or B657_RS05675 or B657_RS05720 or B657_RS15085 | -
HACD1: 3-hydroxyacyl-CoA dehydrogenase (acetoacetyl-CoA) | Acetoacetyl-CoA + H+ + NADH ⇌ (S)-3-hydroxybutanoyl-CoA(4-) + NAD+ | cytosol | 1.1.1.35 | B657_RS17410 and B657_RS17410 | -
ECOAH1: 3-hydroxyacyl-CoA dehydratase (3-hydroxybutanoyl-CoA) | (S)-3-hydroxybutanoyl-CoA(4-) ⇌ crotonoyl-CoA(4-) + H2O | cytosol | 4.2.1.17 | B657_RS15075 or B657_RS09350 | -
HACD2: 3-hydroxyacyl-CoA dehydrogenase (3-oxohexanoyl-CoA) | 3-Oxohexanoyl-CoA + H+ + NADH ⇌ (S)-3-Hydroxyhexanoyl-CoA + NAD+ | cytosol | 1.1.1.35 | B657_RS17410 and B657_RS17410 | -
HACD3: 3-hydroxyacyl-CoA dehydrogenase (3-oxooctanoyl-CoA) | 3-Oxooctanoyl-CoA + H+ + NADH ⇌ (S)-3-Hydroxyoctanoyl-CoA + NAD+ | cytosol | 1.1.1.35 | B657_RS17410 and B657_RS17410 | -
ECOAH3: 3-hydroxyacyl-CoA dehydratase (3-hydroxyoctanoyl-CoA) | (S)-3-Hydroxyoctanoyl-CoA ⇌ H2O + trans-Oct-2-enoyl-CoA | cytosol | 4.2.1.17 | B657_RS09350 or B657_RS15075 | -
HACD4: 3-hydroxyacyl-CoA dehydrogenase (3-oxodecanoyl-CoA) | 3-Oxodecanoyl-CoA + H+ + NADH ⇌ (S)-3-Hydroxydecanoyl-CoA + NAD+ | cytosol | 1.1.1.35 | B657_RS17410 and B657_RS17410 | -
ECOAH4: 3-hydroxyacyl-CoA dehydratase (3-hydroxydecanoyl-CoA) | (S)-3-Hydroxydecanoyl-CoA ⇌ trans-Dec-2-enoyl-CoA + H2O | cytosol | 4.2.1.17 | B657_RS15075 or B657_RS09350 | -
HACD5: 3-hydroxyacyl-CoA dehydrogenase (3-oxododecanoyl-CoA) | 3-Oxododecanoyl-CoA + H+ + NADH ⇌ (S)-3-Hydroxydodecanoyl-CoA + NAD+ | cytosol | 1.1.1.35 | B657_RS17410 and B657_RS17410 | -
ECOAH5: 3-hydroxyacyl-CoA dehydratase (3-hydroxydodecanoyl-CoA) | (S)-3-Hydroxydodecanoyl-CoA ⇌ trans-Dodec-2-enoyl-CoA + H2O | cytosol | 4.2.1.17 | B657_RS09350 or B657_RS15075 | -
HACD6: 3-hydroxyacyl-CoA dehydrogenase (3-oxotetradecanoyl-CoA) | 3-Oxotetradecanoyl-CoA + H+ + NADH ⇌ (S)-3-Hydroxytetradecanoyl-CoA + NAD+ | cytosol | 1.1.1.35 | B657_RS17410 and B657_RS17410 | -
ECOAH6: 3-hydroxyacyl-CoA dehydratase (3-hydroxytetradecanoyl-CoA) | (S)-3-Hydroxytetradecanoyl-CoA ⇌ H2O + trans-Tetradec-2-enoyl-CoA | cytosol | 4.2.1.17 | B657_RS15075 or B657_RS09350 | -
HACD7: 3-hydroxyacyl-CoA dehydrogenase (3-oxohexadecanoyl-CoA) | 3-oxopalmitoyl-CoA(4-) + H+ + NADH ⇌ (S)-3-Hydroxyhexadecanoyl-CoA + NAD+ | cytosol | 1.1.1.35 | B657_RS17410 and B657_RS17410 | -
ECOAH7: 3-hydroxyacyl-CoA dehydratase (3-hydroxyhexadecanoyl-CoA) | (S)-3-Hydroxyhexadecanoyl-CoA ⇌ H2O + trans-Hexadec-2-enoyl-CoA | cytosol | 4.2.1.17 | B657_RS09350 or B657_RS15075 | -
HADPCOADH3: 3-hydroxyadipyl-CoA dehydrogenase (NADH) | (3S)-3-Hydroxyadipyl-CoA + NAD+ → H+ + NADH + 3-Oxoadipyl-CoA | cytosol | 1.1.1.35 | B657_RS17410 and B657_RS17410 | -
KAS14: beta-ketoacyl-ACP synthase | Acetyl-ACP + H+ + Malonyl-[acyl-carrier protein] → acyl carrier protein + Acetoacetyl-ACP + CO2 | cytosol | 2.3.1.41 | B657_RS06225 and B657_RS06230 | -
3OAR40: 3-oxoacyl-[acyl-carrier-protein] reductase (n-C4:0) | Acetoacetyl-ACP + H+ + NADPH ⇌ (3R)-3-Hydroxyacyl-[acyl-carrier protein] + NADP+ | cytosol | 1.1.1.100 | B657_RS15540 or B657_RS10080 or B657_RS08710 or B657_RS19955 | -

Genes: B657_RS10080, B657_RS15540, B657_RS19955, B657_RS08710, B657_RS06225, B657_RS06230, B657_RS06430, B657_RS04750, B657_RS15075, B657_RS09350, B657_RS17410, B657_RS02425, B657_RS09945, B657_RS05720, B657_RS05675, B657_RS15085